# Cardiolipin Biosynthesis CL(i-14:0/16:0/18:0/i-18:0) (SMP0235690, PW237435)

Organism: Homo sapiens
Category: Metabolite Pathway / Metabolic

## Description
Cardiolipin (CL) is an important component of the inner mitochondrial membrane where it constitutes about 20% of the total lipid composition. It is essential for the optimal function of numerous enzymes that are involved in mitochondrial energy metabolism (Wikipedia). Cardiolipin biosynthesis occurs mainly in the mitochondria, but there also exists an alternative synthesis route for CDP-diacylglycerol that takes place in the endoplasmic reticulum. This second route may supplement this pathway. All membrane-localized enzymes are coloured dark green in the image. First, dihydroxyacetone phosphate (or glycerone phosphate) from glycolysis is used by the cytosolic enzyme glycerol-3-phosphate dehydrogenase [NAD(+)] to synthesize sn-glycerol 3-phosphate. Second, the mitochondrial outer membrane enzyme glycerol-3-phosphate acyltransferase esterifies an acyl-group to the sn-1 position of sn-glycerol 3-phosphate to form 1-acyl-sn-glycerol 3-phosphate (lysophosphatidic acid or LPA). Third, the enzyme 1-acyl-sn-glycerol-3-phosphate acyltransferase converts LPA into phosphatidic acid (PA or 1,2-diacyl-sn-glycerol 3-phosphate) by esterifying an acyl-group to the sn-2 position of the glycerol backbone. PA is then transferred to the inner mitochondrial membrane to continue cardiolipin synthesis. Fourth, magnesium-dependent phosphatidate cytidylyltransferase catalyzes the conversion of PA into CDP-diacylglycerol. Fifth, CDP-diacylglycerol--glycerol-3-phosphate 3-phosphatidyltransferase synthesizes phosphatidylglycerophosphate (PGP). Sixth, phosphatidylglycerophosphatase and protein-tyrosine phosphatase dephosphorylates PGP to form phosphatidylglycerol (PG). Last, cardiolipin synthase catalyzes the synthesis of cardiolipin by transferring a phosphatidyl group from a second CDP-diacylglycerol to PG. It requires a divalent metal cation cofactor.

## Reactions among these elements
1. Dihydroxyacetone phosphate + NADH => Glycerol 3-phosphate + NAD; catalysed by Glycerol-3-phosphate dehydrogenase [NAD(+)], cytoplasmic (GPD1)
2. Isotetradecanoyl-CoA + Glycerol 3-phosphate => Coenzyme A + LysoPA(i-14:0/0:0); catalysed by Glycerol-3-phosphate acyltransferase (GPAM)

## Proteins
Glycerol-3-phosphate dehydrogenase [NAD(+)], cytoplasmic (GPD1, P21695); 1-Acyl-sn-glycerol-3-phosphate acyltransferase epsilon (AGPAT5, Q9NUQ2); Phosphatidate cytidylyltransferase 2 (CDS2, O95674); CDP-diacylglycerol--glycerol-3-phosphate 3-phosphatidyltransferase, mitochondrial (PGS1, Q32NB8); Phosphatidylglycerophosphatase and protein-tyrosine phosphatase 1 (PTPMT1, Q8WUK0); Cardiolipin synthase (CRLS1, Q9UJA2); Glycerol-3-phosphate acyltransferase

## Genes in the diagram
GPAM

## Metabolites
Coenzyme A; Cytidine monophosphate; Cytidine triphosphate; Dihydroxyacetone phosphate; Glycerol 3-phosphate; Hydrogen Ion; Isotetradecanoyl-CoA; LysoPA(i-14:0/0:0); NAD; NADH; PG(16:0/16:0); Phosphate; Pyrophosphate; Water

## References
PMID 16678169, PMID 21173190, PMID 22409430, PMID 16460752, PMID 24549054, PMID 7772607, PMID 14702039, PMID 17974005